Alanine, aspartate and glutamate metabolism - Streptomyces sp. N50
KEGG pathway strk00250
Organism: Streptomyces sp. N50 (Prokaryotes > Bacteria > Actinomycetota > Streptomyces)
Projected from a reference pathway through KEGG orthologs, so not all of it need apply to this organism.
Only part of this genome's gene assignments is listed here.
Class: Metabolism > Amino acid metabolism

GABA (gamma-Aminobutyrate) shunt (module M00027, complete in this genome):
1) L-Glutamate => 4-Aminobutanoate. L-Glutamate <=> 4-Aminobutanoate + CO2 (R00261, EC 4.1.1.15). Catalysed by glutamate decarboxylase: R2B38_23080.
2) 4-Aminobutanoate <=> Succinate semialdehyde. 4-Aminobutanoate + 2-Oxoglutarate <=> Succinate semialdehyde + L-Glutamate (R01648, EC 2.6.1.19). Catalysed by 4-aminobutyrate aminotransferase / (S)-3-amino-2-methylpropionate transaminase / 5-aminovalerate transaminase: gabT (R2B38_30840).
3) Succinate semialdehyde => Succinate. Succinate semialdehyde + NAD+ + H2O <=> Succinate + NADH + H+ (R00713, EC 1.2.1.16). Catalysed by succinate-semialdehyde dehydrogenase / glutarate-semialdehyde dehydrogenase: R2B38_50355. Alternatively: Succinate semialdehyde + NADP+ + H2O <=> Succinate + NADPH + H+ (R00714, EC 1.2.1.16, 1.2.1.79). Catalysed by succinate-semialdehyde dehydrogenase / glutarate-semialdehyde dehydrogenase: R2B38_50355.

Further reactions:
L-Glutamate <=> Ammonia + 2-Oxoglutarate. L-Glutamate + NADP+ + H2O <=> 2-Oxoglutarate + Ammonia + NADPH + H+ (R00248, EC 1.4.1.13). Catalysed by glutamate synthase (NADPH) small chain: R2B38_08385.
L-Glutamine + 2-Oxoglutarate => L-Glutamate. 2 L-Glutamate + NADP+ <=> L-Glutamine + 2-Oxoglutarate + NADPH + H+ (R00114, EC 1.4.1.13). Catalysed by glutamate synthase (NADPH) small chain: R2B38_08385.
L-Glutamine => Ammonia + L-Glutamate. L-Glutamine + H2O <=> L-Glutamate + Ammonia (R00256, EC 3.5.1.2, 6.3.5.5). Catalysed by carbamoyl-phosphate synthase large subunit: carB (R2B38_05140); carbamoyl-phosphate synthase small subunit: carA (R2B38_05145); phosphoribosylformylglycinamidine synthase subunit PurQ / glutaminase: purQ (R2B38_18940).
L-Glutamine => Carbamoyl phosphate. 2 ATP + L-Glutamine + HCO3- + H2O <=> 2 ADP + Orthophosphate + L-Glutamate + Carbamoyl phosphate (R00575, EC 6.3.5.5). Catalysed by carbamoyl-phosphate synthase large subunit: carB; carbamoyl-phosphate synthase small subunit: carA.
L-Glutamine => 5-Phosphoribosylamine. 5-Phosphoribosylamine + Diphosphate + L-Glutamate <=> L-Glutamine + 5-Phospho-alpha-D-ribose 1-diphosphate + H2O (R01072, EC 2.4.2.14). Catalysed by amidophosphoribosyltransferase: purF (R2B38_18905).
L-Aspartate => Fumarate. L-Aspartate <=> Fumarate + Ammonia (R00490, EC 4.3.1.1). Catalysed by aspartate ammonia-lyase: aspA (R2B38_01205).
L-Aspartate <=> L-Asparagine. ATP + L-Aspartate + L-Glutamine + H2O <=> AMP + Diphosphate + L-Asparagine + L-Glutamate (R00578, EC 6.3.5.4). Catalysed by asparagine synthase (glutamine-hydrolysing): R2B38_21925, asnB (R2B38_37255).
N6-(1,2-Dicarboxyethyl)-AMP => Fumarate. N6-(1,2-Dicarboxyethyl)-AMP <=> Fumarate + AMP (R01083, EC 4.3.2.2). Catalysed by adenylosuccinate lyase: purB (R2B38_03765).
L-Aspartate => N-(L-Arginino)succinate. ATP + L-Citrulline + L-Aspartate <=> AMP + Diphosphate + N-(L-Arginino)succinate (R01954, EC 6.3.4.5). Catalysed by argininosuccinate synthase: argG (R2B38_41190).
N-(L-Arginino)succinate => Fumarate. N-(L-Arginino)succinate <=> Fumarate + L-Arginine (R01086, EC 4.3.2.1). Catalysed by argininosuccinate lyase: argH (R2B38_05660).

Modules complete in this genome:
GABA (gamma-Aminobutyrate) shunt (M00027)
